1637509.0 (lanl/friendlyNets): Benzoate degradation
Organism: Acinetobacter sp. N54.MGS-139
11 reactions and 23 genes.
The model file names no subsystems; reactions are grouped by the subsystem or pathway that their identifiers have in BiGG, VMH, KEGG or MetaCyc, so a group may be only a fragment of its pathway.

1. (S)-3-Hydroxybutanoyl-CoA:NADP+ oxidoreductase, EC 1.1.1.157
   NADP + (S)-3-Hydroxybutyryl-CoA ⇌ NADPH + Acetoacetyl-CoA + H+  (cytosol)
   Genes: WP_017481544.1 or WP_017481513.1

2. 4-hydroxybenzoate,NADPH:oxygen oxidoreductase (3-hydroxylating), EC 1.14.13.2, 1.14.13.33
   O2 + 4-Hydroxybenzoate + NADPH + H+ → Protocatechuate + H2O + NADP  (cytosol)
   Genes: WP_057089807.1

3. Protocatechuate:oxygen 3,4-oxidoreductase (decyclizing), EC 1.13.11.3
   O2 + Protocatechuate → 3-Carboxy-cis,cis-muconate + 2 H+  (cytosol)
   Genes: WP_017481004.1 or WP_004792028.1

4. 2-Carboxy-2,5-dihydro-5-oxofuran-2-acetate lyase (decyclizing), EC 5.5.1.2
   4-Carboxymuconolactone ⇌ H+ + 3-Carboxy-cis,cis-muconate  (cytosol)
   Genes: WP_017481002.1

5. benzoate 1,2-dioxygenase, EC 1.14.12.10
   Benzoate + NADH + O2 + H+ → NAD + cis-1,2-dihydroxybenzoate  (cytosol)
   Genes: WP_005069110.1 or WP_017481378.1 or WP_017481160.1 or WP_017481377.1

6. (1R,6S)-1,6-dihydroxycyclohexa-2,4-diene-1-carboxylate:NAD+ oxidoreductase (decarboxylating), EC 1.3.1.25
   cis-1,2-dihydroxybenzoate + NAD → Catechol + NADH + CO2  (cytosol)
   Genes: WP_017481376.1

7. Catechol:oxygen 1,2-oxidoreductase(decyclizing), EC 1.13.11.1
   O2 + Catechol → 2 H+ + cis,cis-Muconate  (cytosol)
   Genes: WP_017481036.1

8. 4-Carboxymuconolactone carboxy-lyase, EC 4.1.1.44
   4-Carboxymuconolactone + H+ → CO2 + 3-oxoadipate-enol-lactone  (cytosol)
   Genes: WP_017480727.1 or WP_005306044.1

9. 4-Carboxymethylbut-3-en-4-olide enol-lactonohydrolase, EC 3.1.1.24
   H2O + 3-oxoadipate-enol-lactone → H+ + 3-Oxoadipate  (cytosol)
   Genes: WP_017481033.1 or WP_017481003.1

10. Succinyl-CoA:3-oxoadipate CoA-transferase, EC 2.8.3.6
   3-Oxoadipate + 5 H+ + Succinyl-CoA ⇌ 3-Oxoadipyl-CoA + Succinate  (cytosol)
   Genes: WP_017481000.1 or WP_000121765.1 or WP_000116039.1 or WP_017386040.1 or WP_017481549.1 or WP_017481035.1 or WP_002113873.1

11. rxn03898, EC 1.14.12.10
   NADPH + O2 + H+ + Benzoate → NADP + cis-1,2-dihydroxybenzoate  (cytosol)
   Genes: WP_005069110.1 or WP_017481378.1 or WP_017481160.1

Genes: WP_017481544.1, WP_017481513.1, WP_057089807.1, WP_017481376.1, WP_017481036.1, WP_017481000.1, WP_000121765.1, WP_000116039.1, WP_017386040.1, WP_017481549.1, WP_017481035.1, WP_002113873.1, WP_005069110.1, WP_017481378.1, WP_017481160.1, WP_017481377.1, WP_017481004.1, WP_004792028.1, WP_017480727.1, WP_005306044.1, WP_017481002.1, WP_017481033.1, WP_017481003.1